Biotin metabolism in Escherichia coli p0305293 6
Subsystem of AGORA2 Escherichia coli p0305293 6, a genome-scale metabolic model of Escherichia coli p0305293 6, version 2.01. It holds 17 reactions and 10 genes.

reaction | equation | compartment | EC | gene rule | PMID
8-amino-7-oxononanoate synthase | L-alanine + H+ + Pimeloyl-CoA <=> 8-Amino-7-oxononanoate + CO2 + CoA | cytosol | 2.3.1.47 | - | -
adenosylmethionine-8-amino-7-oxononanoate transaminase | 8-Amino-7-oxononanoate + S-Adenosyl-L-methionine <=> S-Adenosyl-4-methylthio-2-oxobutanoate + 7,8-Diaminononanoate | cytosol | 2.6.1.62 | 1116094.3.771.peg | -
dethiobiotin synthase | ATP + CO2 + 7,8-Diaminononanoate => ADP + Dethiobiotin + 3 H+ + phosphate | cytosol | 6.3.3.3 | 1116094.3.1725.peg or 1116094.3.775.peg | -
Biotin synthase | S-Adenosyl-L-methionine + Dethiobiotin + Sulfur => Biotin + 5-Deoxyadenosine + H+ + L-methionine | cytosol | 2.8.1.6 | 1116094.3.772.peg | -
Biotin sulfoxide reductase | d-biotin d-sulfoxide + H+ + NADH => Biotin + H2O + NAD+ | cytosol | 1.-.-.- | ECP03052936_RS06305 | -
Biotin sulfoxide reductase | d-biotin d-sulfoxide + H+ + NADPH => Biotin + H2O + NADP+ | cytosol | 1.-.-.- | ECP03052936_RS06305 | -
biotin-carboxyl-carrier-protein:carbon-dioxide ligase (ADP-forming) | Holocarboxylase (biotin covalent bound to Lys residue of apoC) + ATP + Bicarbonate => ADP + Carboxybiotin-carboxyl-carrier protein + H+ + phosphate | cytosol | - | ECP03052936_RS07475 and unknown gene and (ECP03052936_RS04200 or ECP03052936_RS04235) and ECP03052936_RS07480 | -
Malonyl-CoA methyltransferase BioC | S-Adenosyl-L-methionine + Malonyl-CoA => S-Adenosyl-L-homocysteine + Malonyl-CoA methyl ester | cytosol | 2.1.1.197 | - | -
Malonyl-CoA condensation catalyzed by FabH | H+ + Malonyl-[acyl-carrier protein] + Malonyl-CoA methyl ester => 3-ketoglutaryl-ACP methyl ester + CO2 + CoA | cytosol | - | - | -
3-ketoacyl-ACP-reductase (FabG) | 3-ketoglutaryl-ACP methyl ester + H+ + NADPH => 3-hydroxyglutaryl-ACP methyl ester + NADP+ | cytosol | - | - | -
3-hydroxyacyl-ACP-dehydratase (FabZ) | 3-hydroxyglutaryl-ACP methyl ester => Enoylglutaryl-ACP methyl ester + H2O | cytosol | - | - | -
Enoyl-ACP-reductase (FabI) | Enoylglutaryl-ACP methyl ester + H+ + NADPH => Glutaryl-ACP methyl ester + NADP+ | cytosol | - | - | -
Glutaryl-ACP condensation catalyzed by FabB or FabF | Glutaryl-ACP methyl ester + H+ + Malonyl-[acyl-carrier protein] => 3-ketopimeloyl-ACP methyl ester + acyl carrier protein + CO2 | cytosol | - | - | -
3-ketoacyl-ACP-reductase (FabG) | 3-ketopimeloyl-ACP methyl ester + H+ + NADPH => 3-hydroxypimeloyl-ACP methyl ester + NADP+ | cytosol | - | - | -
3-hydroxyacyl-ACP-dehydratase (FabZ) | 3-hydroxypimeloyl-ACP methyl ester => Enoylpimeloyl-ACP methyl ester + H2O | cytosol | - | - | -
Enoyl-ACP-reductase (FabI) | Enoylpimeloyl-ACP methyl ester + H+ + NADPH => NADP+ + Pimeloyl-ACP methyl ester | cytosol | - | - | -
Cleavage of ester from pimeloyl-ACP methyl ester (BioH) | H2O + Pimeloyl-ACP methyl ester => H+ + methanol + Pimeloyl-ACP | cytosol | 3.1.1.85 | 1116094.3.3475_4.peg | -